KBase model GCF_000176915.2, a genome-scale metabolic model of Pseudodesulfovibrio aespoeensis Aspo-2: subsystems with one or two reactions
The model file names no subsystems; reactions are grouped by the subsystem or pathway that their identifiers have in BiGG, VMH, KEGG or MetaCyc, so a group may be only a fragment of its pathway.

Biosynthesis of siderophore group nonribosomal peptides
1. Isochorismate pyruvate-hydrolase (rxn02177_c0), EC 3.3.2.1
   H2O + Isochorismate -> Pyruvate + 2,3-Dihydroxy-2,3-dihydrobenzoate  (cytosol)
   Genes: DAES_RS10250
2. isochorismate pyruvate-lyase (salicylate-forming) (rxn04454_c0), EC 4.2.99.21
   Isochorismate -> Pyruvate + SALC  (cytosol)
   Genes: DAES_RS10980

Cysteine Metabolism
1. Sulfate adenyltransferase (rxn09240_c0)
   H2O + ATP + GTP + Sulfate <-> Phosphate + PPi + GDP + H+ + APS  (cytosol)
   Genes: DAES_RS11990
2. O3-acetyl-L-serine:thiosulfate 2-amino-2-carboxyethyltransferase (reducing, L-cysteine-forming) (rxn05733_c0), EC 2.5.1.47, 2.5.1.49
   H2S2O3 + O-Acetyl-L-serine + trdrd -> Acetate + H+ + Sulfite + L-Cysteine + trdox  (cytosol)
   Genes: DAES_RS08565 and DAES_RS11860

superpathway of (Kdo)2-lipid A biosynthesis
1. D-arabinose-5-phosphate aldose-ketose-isomerase (rxn01117_c0), EC 5.3.1.13
   D-Arabinose5-phosphate <-> D-Ribulose5-phosphate  (cytosol)
   Genes: DAES_RS06050

(aminomethyl)phosphonate degradation
1. diphosphate phosphohydrolase (rxn00001_c0), EC 3.6.1.1
   H2O + PPi -> 2 Phosphate + H+  (cytosol)
   Genes: DAES_RS07460

Glycerolipid metabolism
1. glycerol:NAD+ 2-oxidoreductase (rxn00762_c0), EC 1.1.1.6
   NAD + Glycerol <-> NADH + H+ + Glycerone  (cytosol)
   Genes: DAES_RS11715
2. Glycerol:NAD+ oxidoreductase (rxn00763_c0), EC 1.1.1.-, 1.1.1.1, 1.1.1.21
   NAD + Glycerol <-> NADH + H+ + D-Glyceraldehyde  (cytosol)
   Genes: DAES_RS00160 and DAES_RS06955

Taurine and hypotaurine metabolism
1. ATP:acetate phosphotransferase (rxn00225_c0), EC 2.7.2.1, 2.7.2.15
   ATP + Acetate <-> ADP + Acetylphosphate  (cytosol)
   Genes: DAES_RS05365
2. acetyl-CoA:phosphate acetyltransferase (rxn00173_c0), EC 2.3.1.8
   Phosphate + Acetyl-CoA <-> CoA + Acetylphosphate  (cytosol)
   Genes: DAES_RS05360

Transport, Vacuolar
1. H2Ot5 (rxn05319_c0)
   H2O [cytosol] -> H2O [extracellular space]
2. L-lysine transport out via proton antiport reversible (rxn05305_c0)
   L-Lysine [cytosol] + H+ [extracellular space] <-> L-Lysine [extracellular space] + H+ [cytosol]
   Genes: DAES_RS00270

Inositol phosphate metabolism
1. 1D-myo-Inositol 1-phosphate phosphohydrolase (rxn00881_c0), EC 3.1.3.25
   H2O + Inositol 1-phosphate -> Phosphate + L-Inositol  (cytosol)
   Genes: DAES_RS07845
2. 1D-myo-Inositol 4-phosphate phosphohydrolase (rxn00882_c0), EC 3.1.3.25
   H2O + Inositol 4-phosphate -> Phosphate + L-Inositol  (cytosol)
   Genes: DAES_RS07845

Purine and Pyrimidine Biosynthesis
1. dihydroorotic acid (menaquinone-8) (rxn08336_c0), EC 1.3.3.1
   S-Dihydroorotate + Menaquinone 8 -> Orotate + Menaquinol 8  (cytosol)
   Genes: DAES_RS06075 and DAES_RS06080

Phenylalanine metabolism
1. acetaldehyde:NAD+ oxidoreductase (CoA-acetylating) (rxn00171_c0), EC 1.2.1.10
   NAD + CoA + Acetaldehyde <-> NADH + Acetyl-CoA + H+  (cytosol)
   Genes: DAES_RS00160
2. L-Phenylalanine:2-oxoglutarate aminotransferase (rxn00493_c0), EC 2.6.1.1, 2.6.1.5, 2.6.1.57
   2-Oxoglutarate + L-Phenylalanine <-> L-Glutamate + Phenylpyruvate  (cytosol)
   Genes: DAES_RS03415 or (DAES_RS15135 and DAES_RS14335)

Sulfur metabolism
1. AMP,sulfite:acceptor oxidoreductase (adenosine-5'-phosphosulfate-forming) (rxn11934_c0), EC 1.8.99.2
   APS + FADH2 -> FAD + AMP + 2 H+ + Sulfite  (cytosol)
   Genes: DAES_RS15215 and DAES_RS15210
2. hydrogen-sulfide:NADP+ oxidoreductase (rxn00623_c0), EC 1.8.1.2, 1.8.2.2
   3 NADPH + 3 H+ + Sulfite -> 3 H2O + 3 NADP + H2S  (cytosol)

superpathway of phospholipid biosynthesis I (bacteria)
1. acyl-CoA:sn-glycerol-3-phosphate 1-O-acyltransferase (rxn10204_c0), EC 2.3.1.15
   Glycerol-3-phosphate + strcoa -> CoA + 1-octadecanoyl-sn-glycerol 3-phosphate  (cytosol)
   Genes: DAES_RS14030 and DAES_RS05230

Peptidoglycan Metabolism
1. Undecaprenyl-diphospho-N-acetylmuramoyl-(N-acetylglucosamine)- (rxn03406_c0), EC 6.3.1.2
   ATP + NH3 + Undecaprenyl-diphospho-N-acetylmuramoyl-(N-acetylglucosamine)-L-alanyl-D-glutamyl-L-lysyl-D-alanyl-D-alanine -> ADP + Phosphate + H+ + Undecaprenyl-diphospho-N-acetylmuramoyl-(N-acetylglucosamine)-L-alanyl-D-glutaminyl-L-lysyl-D-alanyl-D-alanine  (cytosol)
   Genes: DAES_RS16455 and DAES_RS05685

Pentose and glucuronate interconversions
1. UTP:alpha-D-glucose-1-phosphate uridylyltransferase (rxn00213_c0), EC 2.7.7.9
   UTP + Glucose-1-phosphate <-> PPi + UDP-glucose  (cytosol)
   Genes: DAES_RS06330

Transport, periplasmatic
1. Uridine permease (rxn05199_c0)
   H+ [extracellular space] + Uridine [extracellular space] <-> H+ [cytosol] + Uridine [cytosol]
   Genes: DAES_RS03360

Galactose metabolism
1. ATP:D-tagatose-6-phosphate 1-phosphotransferase (rxn02314_c0), EC 2.7.1.11, 2.7.1.144, 2.7.1.56
   ATP + D-Tagatose 6-phosphate <-> ADP + H+ + D-Tagatose 1,6-biphosphate  (cytosol)
   Genes: DAES_RS01900 and DAES_RS00030
2. UDPglucose 4-epimerase (rxn00214_c0), EC 5.1.3.2
   UDP-glucose <-> UDP-galactose  (cytosol)
   Genes: DAES_RS00360 and DAES_RS16410 and DAES_RS10005 and DAES_RS16745 and DAES_RS09960 and DAES_RS00530

Naphthalene degradation
1. rxn04712 (rxn04712_c0), EC 4.1.99.-
   Fumarate + 2-Methylnaphthalene -> Naphthyl-2-methyl-succinic acid  (cytosol)
   Genes: DAES_RS10980

superpathway of chorismate metabolism
1. GTP 7,8-8,9-dihydrolase (rxn00299_c0), EC 3.5.4.16
   H2O + GTP -> Formate + H+ + 7,8-Dihydroneopterin 3'-triphosphate  (cytosol)
   Genes: DAES_RS10890
2. 1,4-dihydroxy-2-naphthoate octaprenyltransferase (rxn08333_c0), EC 2.5.1.74
   1-4-Dihydroxy-2-naphthoate + Farnesylfarnesylgeraniol -> CO2 + PPi + 2-Demethylmenaquinol 8  (cytosol)

Citric Acid Cycle
1. fumarate reductase (rxn08527_c0), EC 1.3.99.1
   Fumarate + Menaquinol 8 <-> Succinate + Menaquinone 8  (cytosol)
   Genes: DAES_RS10410 or (DAES_RS10405 and DAES_RS10410)
2. fumarate reductase (rxn08528_c0), EC 1.3.99.1
   Fumarate + 2-Demethylmenaquinol 8 <-> Succinate + 2-Demethylmenaquinone 8  (cytosol)
   Genes: DAES_RS10410 or (DAES_RS10405 and DAES_RS10410)

Oxidoreduction of electron transfer metabolites
1. NADH dehydrogenase (ubiquinone-8 & 3.5 protons) (rxn10122_c0), EC 1.6.5.3
   NADH [cytosol] + 4.5 H+ [cytosol] + Ubiquinone-8 [cytosol] <-> NAD [cytosol] + 3.5 H+ [extracellular space] + Ubiquinol-8 [cytosol]
   Genes: DAES_RS06510 or (DAES_RS06535 and DAES_RS06490 and DAES_RS06480 and DAES_RS06485 and DAES_RS06500 and DAES_RS06540 and DAES_RS05440 and DAES_RS05450 and DAES_RS06530 and DAES_RS06520 and DAES_RS06505 and DAES_RS06515 and DAES_RS06495)

rubber biosynthesis
1. Farnesyl diphosphate:Isopentenyl diphosphate farnesyl cistransferase (rxn03843_c0), EC 2.5.1.-
   Isopentenyldiphosphate + Farnesyldiphosphate -> PPi + H+ + trans,trans,cis-Geranylgeranyl diphosphate  (cytosol)
   Genes: DAES_RS11020

Lipid A-core biosynthesis (E. coli K-12)
1. heptosyltransferase I (LPS core synthesis) (rxn08710_c0), EC 2.4.-.-
   3 H+ + kdo2-lipid a + ADP-L-glycero-D-manno-heptose -> ADP + heptosyl-kdo2-lipidA  (cytosol)
2. heptosyltransferase II (LPS core synthesis) (rxn08711_c0), EC 2.-.-.-
   ADP-L-glycero-D-manno-heptose + heptosyl-kdo2-lipidA <-> ADP + heptosyl-heptosyl-kdo2-lipidA  (cytosol)
   Genes: DAES_RS12465 and DAES_RS01220

ATP biosynthesis
1. F(1)-ATPase (rxn10042_c0), EC 3.6.3.14, 7.1.2.2
   ADP [cytosol] + Phosphate [cytosol] + 4 H+ [extracellular space] <-> H2O [cytosol] + ATP [cytosol] + 3 H+ [cytosol]
   Genes: DAES_RS15585 and DAES_RS15590 and DAES_RS15670 and DAES_RS15600 and DAES_RS15595 and DAES_RS15580

adenosylcobalamin biosynthesis II (aerobic)
1. S-adenosyl-L-methionine:uroporphyrinogen-III C-methyltransferase (rxn05005_c0), EC 2.1.1.107
   S-Adenosyl-L-methionine + UroporphyrinogenIII <-> S-Adenosyl-homocysteine + H+ + Precorrin 1  (cytosol)
   Genes: DAES_RS03705
2. S-adenosyl-L-methionine:precorrin-1 C-methyltransferase (rxn05006_c0), EC 2.1.1.107
   S-Adenosyl-L-methionine + Precorrin 1 <-> S-Adenosyl-homocysteine + Precorrin 2  (cytosol)
   Genes: DAES_RS03705

D-Alanine metabolism
1. alanine racemase (rxn00283_c0), EC 5.1.1.1
   L-Alanine <-> D-Alanine  (cytosol)
   Genes: DAES_RS04065
2. D-AlanineD-Alanine ligase (ADP-forming) (rxn00851_c0), EC 6.3.2.4
   ATP + 2 D-Alanine -> ADP + Phosphate + H+ + Ala-Ala  (cytosol)

Starch and sucrose metabolism
1. CTP:alpha-D-glucose-1-phosphate cytidylyltransferase (rxn00702_c0), EC 2.7.7.33
   CTP + Glucose-1-phosphate <-> PPi + CDP-glucose  (cytosol)
   Genes: DAES_RS16395

trehalose degradation III
1. trehalose 6-phosphate:phosphate b-D-glucosyltransferase (rxn04020_c0), EC 2.4.1.216
   Phosphate + Trehalose 6-phosphate <-> D-glucose-6-phosphate + beta-D-Glucose 1-phosphate  (cytosol)
   Genes: DAES_RS13650

aerobic respiration I (cytochrome c)
1. dihydronicotinamide adenine dinucleotide-coenzyme Q reductase (rxn08975_c0), EC 1.6.5.2, 1.6.5.3, 1.6.5.9
   NADH + H+ + Ubiquinone-8 -> NAD + Ubiquinol-8  (cytosol)
   Genes: DAES_RS10380
2. fumarate reductase complex (i.e. FRD, involved in anaerobic respiration, repressed in aerobic respiration) (rxn09272_c0), EC 1.3.5.1, 1.3.99.1
   Succinate + Ubiquinone-8 <-> Fumarate + Ubiquinol-8  (cytosol)
   Genes: DAES_RS10410 or (DAES_RS10405 and DAES_RS10410)

Selenocompound metabolism
1. ATP:selenide, water phosphotransferase (rxn02569_c0), EC 2.7.9.3
   H2O + ATP + Selenide <-> Phosphate + AMP + 2 H+ + Selenophosphate  (cytosol)
   Genes: DAES_RS15430

beta-Alanine metabolism
1. L-aspartate 1-carboxy-lyase (beta-alanine-forming) (rxn00346_c0), EC 4.1.1.11, 4.1.1.15
   L-Aspartate + H+ -> CO2 + beta-Alanine  (cytosol)
   Genes: DAES_RS04835
2. (R)-Pantoate:beta-alanine ligase (AMP-forming) (rxn01791_c0), EC 6.3.2.1
   ATP + beta-Alanine + Pantoate -> PPi + AMP + 2 H+ + PAN  (cytosol)
   Genes: DAES_RS04840

long-chain fatty acid activation
1. acyl-coenzyme A ligase (rxn09449_c0), EC 6.2.1.3
   ATP + CoA + ocdca -> PPi + AMP + H+ + strcoa  (cytosol)
   Genes: DAES_RS16225 and DAES_RS14915 and DAES_RS13330 and DAES_RS02685 and DAES_RS14310
2. acyl-coenzyme A ligase (rxn05736_c0), EC 6.2.1.3
   ATP + CoA + Myristic acid -> PPi + AMP + H+ + Myristoyl-CoA  (cytosol)
   Genes: DAES_RS16225 and DAES_RS14915 and DAES_RS13330 and DAES_RS02685 and DAES_RS14310

Central Metabolism
1. 2-oxoglutarate synthase (rev) (rxn05939_c0), EC 1.2.7.3
   CO2 + H+ + Succinyl-CoA + Reducedferredoxin <-> CoA + 2-Oxoglutarate + Oxidizedferredoxin  (cytosol)
   Genes: (DAES_RS10525 and DAES_RS16700 and DAES_RS07285) or (DAES_RS16690 and DAES_RS10515) or (DAES_RS07290 and DAES_RS10520 and DAES_RS16695) or (DAES_RS16705 and DAES_RS10530)

Carbon fixation pathways in prokaryotes
1. Succinate:(acceptor) oxidoreductase (rxn00288_c0), EC 1.3.99.1
   Fumarate + FADH2 -> FAD + Succinate + H+  (cytosol)
   Genes: DAES_RS10405 and DAES_RS10410

Channel-type facilitator
1. potassium transport out via proton antiport (rxn05596_c0), EC 2.A.37.-.-
   H+ [extracellular space] + K+ [cytosol] <-> H+ [cytosol] + K+ [extracellular space]
   Genes: DAES_RS06570 or DAES_RS08635 or (DAES_RS14685 and DAES_RS10435 and DAES_RS08640)

trehalose biosynthesis I
1. UDPglucose:D-glucose-6-phosphate 1-alpha-D-glucosyltransferase (rxn00605_c0), EC 2.4.1.15
   UDP-glucose + D-glucose-6-phosphate <-> UDP + Trehalose 6-phosphate  (cytosol)
   Genes: DAES_RS14800

Nucleotide Metabolism
1. adenylate kinase (Inorganic triphosphate) (rxn10052_c0)
   AMP + Triphosphate <-> ADP + PPi  (cytosol)
   Genes: DAES_RS07695

superpathway of histidine, purine, and pyrimidine biosynthesis
1. (S)-dihydroorotate:quinone oxidoreductase (rxn08335_c0), EC 1.3.3.1, 1.3.5.2
   S-Dihydroorotate + Ubiquinone-8 -> Orotate + Ubiquinol-8  (cytosol)
   Genes: DAES_RS06075 and DAES_RS06080

Transport, Outer Membrane Porin
1. Potassium uptake (rxn05206_c0), EC 1.A.1.-.-
   K+ [extracellular space] <-> K+ [cytosol]
   Genes: DAES_RS16485 and DAES_RS11820

sedoheptulose bisphosphate bypass
1. ATP:Sedoheptulose 7-phosphate 1-phosphotransferase (rxn01343_c0), EC 2.7.1.11
   ATP + Sedoheptulose7-phosphate <-> ADP + H+ + Sedoheptulose 1,7-bisphosphate  (cytosol)
   Genes: DAES_RS01900 and DAES_RS00030

pyruvate fermentation to ethanol II
1. pyruvate carboxy-lyase (acetaldehyde-forming) (rxn00168_c0), EC 4.1.1.1
   Pyruvate + H+ <-> CO2 + Acetaldehyde  (cytosol)
   Genes: DAES_RS04410

Fatty acid activation
1. fatty-acid--CoA ligase (octadecenoate) (rxn09448_c0)
   ATP + CoA + octadecenoate -> PPi + AMP + Octadecenoyl-CoA  (cytosol)
   Genes: DAES_RS16225 and DAES_RS14915 and DAES_RS13330 and DAES_RS02685 and DAES_RS14310

Benzoate degradation
1. 4-oxalocrotonate tautomerase (rxn02788_c0), EC 5.3.2.-, 5.3.2.6
   2-Hydroxymuconate -> 4-Oxalocrotonate  (cytosol)
   Genes: DAES_RS04290

Teichoic acid biosynthesis
1. trans-hexaprenyltranstransferase (rxn03891_c0), EC 2.5.1.-, 2.5.1.30
   Isopentenyldiphosphate + all-trans-Hexaprenyl diphosphate -> PPi + H+ + all-trans-Heptaprenyl diphosphate  (cytosol)

Toluene degradation
1. 4-Hydroxybenzaldehyde:NADP+ oxidoreductase (rxn00958_c0), EC 1.2.1.7
   H2O + NADP + p-Hydroxybenzaldehyde -> NADPH + 2 H+ + 4-Hydroxybenzoate  (cytosol)

L-lysine biosynthesis I
1. L-Aspartate-4-semialdehyde hydro-lyase (adding pyruvate and cyclizing) (rxn01644_c0), EC 4.2.1.52
   Pyruvate + L-Aspartate4-semialdehyde -> 2 H2O + H+ + Dihydrodipicolinate  (cytosol)

L-isoleucine degradation I
1. (S)-3-methyl-2-oxopentanoate:NAD+ 2-oxidoreductase (CoA-methylbutanoylating) (rxn02269_c0), EC 1.2.1.-, 1.2.1.25
   NAD + CoA + 3MOP -> NADH + CO2 + 2-Methylbutyryl-CoA  (cytosol)

Threonine and Lysine Metabolism
1. diaminopimelate dehydrogenase (rxn10484_c0)
   NADPH + NH3 + 2 H+ + tetrahydrodipicolinate -> NADP + meso-2,6-Diaminopimelate  (cytosol)

Lipids
1. b-ketoacyl synthetase (n-C14:0) (rxn05744_c0)
   12 NADPH + Acetyl-CoA + 17 H+ + 6 Malonyl-CoA -> 5 H2O + 12 NADP + 7 CoA + 6 CO2 + Myristic acid  (cytosol)

Fatty acid synthesis
1. Fatty acid biosynthesis (n-C18:0) (rxn10954_c0)
   16 NADPH + 15 H+ + Acetoacetyl-ACP + 7 Malonyl-acyl-carrierprotein- -> 8 H2O + 16 NADP + 7 CO2 + 7 ACP + Octadecanoyl-ACP  (cytosol)

L-leucine degradation I
1. 4-methyl-2-oxopentanoate:NAD+ oxidoreductase (CoA-mehtylpropanoylating) (rxn01207_c0), EC 1.2.1.25
   NAD + CoA + 4MOP -> NADH + CO2 + Isovaleryl-CoA  (cytosol)

Valine, leucine, and isoleucine metabolism
1. 3-isopropylmalate dehydrogenase (rxn13022_c0)
   NAD + 2-Isopropylmalate -> NADH + CO2 + 4MOP  (cytosol)